One subsystem of Path2Models BMID000000142724, a genome-scale metabolic model of Riemerella anatipestifer (strain ATCC 11845 / DSM 15868 / JCM 9532 / NCTC 11014): 6 reactions and 8 genes.
The model assigns no subsystems; reactions are grouped by the KEGG pathway of their KEGG reaction, so a group may be only a fragment of its pathway. Arrows are two-way because the pipeline did not curate directions.

- H(+) + ADP + phosphate + UDP-N-acetylmuramoyl-L-alanyl-D-glutamate(4-) <=> UDP-N-acetylmuramoyl-L-alaninate(3-) + ATP + D-glutamate in the intracellular. UDP-N-acetylmuramoyl-L-alanine:D-glutamate ligase(ADP-forming) (EC 6.3.2.9), encoded by RA0C_1304. KEGG R02783.
- L-glutamate <=> D-glutamate in the intracellular. glutamate racemase (EC 5.1.1.3), encoded by RA0C_0866. KEGG R00260.
- H(+) + UDP-N-acetylmuramoyl-L-alaninate(3-) + ADP + phosphate <=> ATP + L-alanine zwitterion + UDP-N-acetyl-alpha-D-muramate in the intracellular. UDP-N-acetylmuramate:L-alanine ligase (ADP-forming) (EC 6.3.2.8), encoded by RA0C_1301. KEGG R03193.
- H2O + L-glutamine zwitterion <=> NH4(+) + L-glutamate in the intracellular. L-Glutamine amidohydrolase (EC 1.4.1.13, 1.4.7.1, 3.5.1.2, 3.5.1.38, 4.3.3.6, 6.3.5.4, 6.3.5.5), encoded by RA0C_1546. KEGG R00256.
- H2O + NADP(+) + L-glutamate <=> H(+) + NH4(+) + 2-oxoglutarate + NADPH in the intracellular. L-Glutamate:NADP+ oxidoreductase (deaminating) (EC 1.4.1.13, 1.4.1.2, 1.4.1.3, 1.4.1.4), encoded by RA0C_1072 or RA0C_0315 or RA0C_0918 or RA0C_1393. KEGG R00248.
- H2O + NAD(+) + L-glutamate <=> H(+) + NADH(2-) + NH4(+) + 2-oxoglutarate in the intracellular. L-glutamate:NAD+ oxidoreductase (deaminating) (EC 1.4.1.2, 1.4.1.3, 1.4.1.4), encoded by RA0C_1072 or RA0C_0315 or RA0C_0918 or RA0C_1393. KEGG R00243.

Subsystem: D-Glutamine and D-glutamate metabolism